Propanoate metabolism in Acinetobacter baumannii AB307 0294
Subsystem of AGORA2 Acinetobacter baumannii AB307 0294, a genome-scale metabolic model of Acinetobacter baumannii AB307 0294, version 2.01. It holds 8 reactions and 10 genes.

reaction | equation | compartment | EC | gene rule | PMID
AACOAT: Acetoacetyl Coenzyme A:Acetate Coa-Transferase | Acetoacetate + ATP + Coenzyme A => Acetoacetyl-CoA + AMP + Diphosphate | cytosol | 6.2.1.16 | (ABBFA_RS15560 or ABBFA_RS10455) or (unknown gene and (ABBFA_RS16495 or ABBFA_RS15560 or ABBFA_RS10455)) | -
ACCOAL: Acetate Coenzyme A Ligase (ADP-Forming) | ATP + Coenzyme A + Propionate => ADP + hydrogenphosphate + Propanoyl-CoA | cytosol | 6.2.1.13 | unknown gene and ABBFA_RS00865 | -
MCITS: 2-Methylcitrate Synthase | Water + Oxaloacetate + Propanoyl-CoA => 2-methylcitrate(3-) + Coenzyme A + proton | cytosol | 2.3.3.5 | ABBFA_RS17060 | -
MCITD: 2-methylcitrate dehydratase | 2-methylcitrate(3-) => (Z)-but-2-ene-1,2,3-tricarboxylate + Water | cytosol | 4.2.1.79 | ABBFA_RS17055 | -
MICITDr: 2-Methylisocitrate Dehydratase | (Z)-but-2-ene-1,2,3-tricarboxylate + Water <=> (2S,3R)-3-hydroxybutane-1,2,3-tricarboxylate | cytosol | 4.2.1.99 | ABBFA_RS06630 | -
MCITL2: methylisocitrate lyase | (2S,3R)-3-hydroxybutane-1,2,3-tricarboxylate <=> Pyruvate + Succinate | cytosol | 4.1.3.30 | ABBFA_RS17065 | -
PTA2: Phosphate acetyltransferase | hydrogenphosphate + Propanoyl-CoA => Coenzyme A + Propanoyl phosphate | cytosol | 2.3.1.8 | ABBFA_RS15145 | -
PPAKr: Propionate kinase | ADP + Propanoyl phosphate <=> ATP + Propionate | cytosol | 2.7.2.1 | ABBFA_RS15140 | -

Genes: ABBFA_RS15560, ABBFA_RS10455, ABBFA_RS16495, ABBFA_RS00865, ABBFA_RS17055, ABBFA_RS17065, ABBFA_RS17060, ABBFA_RS06630, ABBFA_RS15140, ABBFA_RS15145